One subsystem of Stanieria-Cyanosphaera (paromita98/RECONSTRUCTION-OF-GENOME-SCALE-METABOLIC-MODEL), a genome-scale metabolic model of Stanieria cyanosphaera: 6 reactions and 1 gene.

reaction | equation | compartment | EC | gene rule | PMID
CTP:alpha-D-glucose-1-phosphate cytidylyltransferase | Glucose-1-phosphate + CTP <-> PPi + CDP-glucose | cytosol | 2.7.7.33 | NC_019748_1_1657535_1656771 | -
alpha-D-Glucose 1-phosphate 1,6-phosphomutase | Glucose-1-phosphate <-> D-glucose-6-phosphate | cytosol | 5.4.2.2, 2.7.5.1 | - | -
D-Ribose 1,5-phosphomutase | Ribose 1-phosphate <-> ribose-5-phosphate | cytosol | 5.4.2.2, 2.7.5.1 | - | -
alpha-D-Hexose 1-phosphate 1,6-phosphomutase | alpha-D-Hexose 1-phosphate <-> alpha-D-Hexose 6-phosphate | cytosol | 5.4.2.2, 2.7.5.1 | - | -
alpha-D-glucose 1,6-phosphomutase | Glucose-1-phosphate <-> beta-D-Glucose 6-phosphate | cytosol | 5.4.2.2, 2.7.5.1 | - | -
D-Ribose 1,5-phosphomutase | Ribose 1-phosphate <-> alpha-D-Ribose 5-phosphate | cytosol | 5.4.2.2, 2.7.5.1 | - | -

Subsystem: CDP-6-deoxy-D-gulose biosynthesis